Lreu_LR11 (Lactobacillus_reuteri_MM41A_GEM): Peptidoglycan Metabolism
Organism: Limosilactobacillus reuteri
6 reactions and 4 genes.
The model file names no subsystems; reactions are grouped by the subsystem or pathway that their identifiers have in BiGG, VMH, KEGG or MetaCyc, so a group may be only a fragment of its pathway.

reaction | equation | compartment | EC | gene rule | PMID
UAAGLS1: UDP N acetylmuramoyl L alanyl D glutamate lysine synthetase alpha glutamate | ATP + L-Lysine + UDP-N-acetylmuramoyl-L-alanyl-D-glutamate → ADP + 2 H+ + Phosphate + UDP-N-acetylmuramoyl-L-alanyl-D-glutamyl-L-lysine | cytosol | 6.3.2.7 | DKZ30_06940 | -
UGLDDS1: UDP N acetylmuramoyl L alanyl D glutamyl L lysyl D alanyl D alanine synthetase alpha glutamate | D-Alanyl-D-alanine + ATP + UDP-N-acetylmuramoyl-L-alanyl-D-glutamyl-L-lysine → ADP + Phosphate + UDP-N-acetylmuramoyl-L-alanyl-D-glutamyl-L-lysyl-D-alanyl-D-alanine | cytosol | 6.3.2.10, 6.3.2.4 | DKZ30_10635 | -
PAPPT1: Phospho N acetylmuramoyl pentapeptide transferase alpha glutamate | UDP-N-acetylmuramoyl-L-alanyl-D-glutamyl-L-lysyl-D-alanyl-D-alanine + Undecaprenyl phosphate → Undecaprenyl-diphospho-N-acetylmuramoyl-L-alanyl-D-glutamyl-L-lysyl-D-alanyl-D-alanine + UMP | cytosol | 2.7.8.13 | DKZ30_01025 | -
UAGPT1: UDP N acetylglucosamine N acetylmuramyl pentapeptide pyrophosphoryl undecaprenol N acetylglucosamine transferase | Undecaprenyl-diphospho-N-acetylmuramoyl-L-alanyl-D-glutamyl-L-lysyl-D-alanyl-D-alanine + UDP-N-acetyl-D-glucosamine → H+ + Undecaprenyl-diphospho-N-acetylmuramoyl-(N-acetylglucosamine)-L-alanyl-D-glutamyl-L-lysyl-D-alanyl-D-alanine + UDP | cytosol | 2.4.1.227 | DKZ30_01035 | -
UGLDDS2: UDP-N-acetylmuramoyl-L-alanyl-D-glutamyl-L-lysyl-D-alanyl-D-alanine synthetase (gamma-glutamate) | D-Alanyl-D-alanine + ATP + UDP-N-acetylmuramoyl-L-alanyl-gamma-D-glutamyl-L-lysine → ADP + H+ + Phosphate + UDP-N-acetylmuramoyl-L-alanyl-gamma-D-glutamyl-L-lysyl-D-alanyl-D-alanine | cytosol | 6.3.2.10 | DKZ30_10635 | -
UGMDDS2: UDP N acetylmuramoyl L alanyl D glutamyl meso 2 6 diaminopimeloyl D alanyl D lactate synthetase | D Alanyl D lactate [default] + ATP [cytosol] + UDP-N-acetylmuramoyl-L-alanyl-D-gamma-glutamyl-meso-2,6-diaminopimelate [cytosol] → ADP [cytosol] + H+ [cytosol] + Phosphate [cytosol] + UDP N acetylmuramoyl L alanyl D glutamyl meso 2 6 diaminopimeloyl D alanyl D lactate [default] | several | - | DKZ30_10635 | -

Genes: DKZ30_01025, DKZ30_06940, DKZ30_01035, DKZ30_10635